SRR9220358.asm1 (Gibbons-Lab/2021_microbiome_course_data): Starch and sucrose metabolism
Organism: an organism or community that the file does not name
14 reactions and 12 genes.
The model file names no subsystems; reactions are grouped by the subsystem or pathway that their identifiers have in BiGG, VMH, KEGG or MetaCyc, so a group may be only a fragment of its pathway.

- Cellobiose 6 phosphate C12H21O14P + H2O → D-Glucose 6-phosphate + D-Glucose + 2 H+ in the cytosol. 6PHBG_2, encoded by k141_68_67 or k141_79_235.
- H2O + Alpha,alpha'-Trehalose 6-phosphate ⇌ D-Fructose + D-Glucose 6-phosphate in the cytosol. Beta-fructofuranosidase, encoded by k141_79_235.
- H2O + Maltose 6'-phosphate ⇌ D-Glucose 6-phosphate + D-Glucose in the cytosol. Maltose 6  phosphate glucosidase (EC 3.2.1.122), encoded by k141_68_67 or k141_79_235.
- Cellobiose + H2O ⇌ 2 D-Glucose in the cytosol. Beta-glucosidase (EC 3.2.1.21, 3.2.1.74), encoded by k141_64_100 or k141_68_67.
- 4 ADPglucose → 4 ADP + Glycogen 4 units linear glucan + 4 H+ in the cytosol. Glycogen synthase  ADPGlc   4 units, encoded by k141_20_97.
- Glycogen 4 units linear glucan → Branching glycogen 4 units in the cytosol. 1 4 alpha glucan branching enzyme  glyg4n   bglyg4n, encoded by k141_20_94.
- Branching glycogen 4 units + 4 Phosphate → 4 D-Glucose 1-phosphate in the cytosol. Glycogen phosphorylase  4 units, encoded by k141_20_98.
- Branching glycogen 4 units → Glycogen 4 units linear glucan in the cytosol. Glycogen debranching enzyme  bglyg4n   glyg4n, encoded by k141_20_95.
- Glycogen 4 units linear glucan + 4 Phosphate → 4 D-Glucose 1-phosphate in the cytosol. Glycogen phosphorylase  4 units, encoded by k141_20_98.
- Branching glycogen 4 units + H2O → Maltotetraose in the cytosol. Isoamylase, encoded by k141_20_95.
- H2O + Maltose → 2 D-Glucose in the cytosol. Alpha glucosidase (EC 3.2.1.20), encoded by k141_117_13 or k141_28_32.
- Maltose + Phosphate → Beta D Glucose 1 phosphate + D-Glucose in the cytosol. Maltose phosphorylase (EC 2.4.1.8), encoded by k141_76_104.
- Beta D Glucose 1 phosphate → D-Glucose 6-phosphate in the cytosol. PGMT_2, encoded by k141_76_103.
- Maltose + Phosphate → H2O + Maltose 6'-phosphate in the cytosol. MNXR86162, encoded by k141_94_225.